Fatty acid metabolism - Fibrobacter succinogenes
KEGG pathway fsc01212
Organism: Fibrobacter succinogenes (Prokaryotes > Bacteria > Fibrobacterota > Fibrobacter)
Derived from the reference map by orthology, which does not show that the pathway is active here.
Only part of this genome's gene assignments is listed here.
Class: Pathway map

Fatty acid biosynthesis, elongation (module M00083, complete in this genome)
(1) Acetyl-[acyl-carrier protein] + Malonyl-[acyl-carrier protein] => Acetoacetyl-[acp]. Acetyl-[acyl-carrier protein] + Malonyl-[acyl-carrier protein] <=> Acetoacetyl-[acp] + CO2 + Acyl-carrier protein (R04355, EC 2.3.1.179, 2.3.1.41). Catalysed by 3-oxoacyl-[acyl-carrier-protein] synthase I: FSU_0267; 3-oxoacyl-[acyl-carrier-protein] synthase II: FSU_0061, fabF_1 (FSU_0264), fabF_2 (FSU_0294), fabF_3 (FSU_0336).
(2) Acetoacetyl-[acp] => (3R)-3-Hydroxybutanoyl-[acyl-carrier protein]. (3R)-3-Hydroxybutanoyl-[acyl-carrier protein] + NADP+ <=> Acetoacetyl-[acp] + NADPH + H+ (R04533, EC 1.1.1.100). Catalysed by 3-oxoacyl-[acyl-carrier protein] reductase: FSU_0062, FSU_0265, fabG (FSU_2539).
(3) (3R)-3-Hydroxybutanoyl-[acyl-carrier protein] => But-2-enoyl-[acyl-carrier protein]. (3R)-3-Hydroxybutanoyl-[acyl-carrier protein] <=> But-2-enoyl-[acyl-carrier protein] + H2O (R04428, EC 4.2.1.59). Catalysed by 3-hydroxyacyl-[acyl-carrier-protein] dehydratase: fabZ (FSU_0063), FSU_0361.
(4) But-2-enoyl-[acyl-carrier protein] => Butyryl-[acp]. Butyryl-[acp] + NAD+ <=> But-2-enoyl-[acyl-carrier protein] + NADH + H+ (R04429, EC 1.3.1.9). Catalysed by enoyl-[acyl-carrier protein] reductase / trans-2-enoyl-CoA reductase (NAD+): FSU_1176.
(5) Butyryl-[acp] + Malonyl-[acyl-carrier protein] => 3-Oxohexanoyl-[acp]. Butyryl-[acp] + Malonyl-[acyl-carrier protein] <=> 3-Oxohexanoyl-[acp] + CO2 + Acyl-carrier protein (R04952, EC 2.3.1.179, 2.3.1.41). Catalysed by 3-oxoacyl-[acyl-carrier-protein] synthase I: FSU_0267; 3-oxoacyl-[acyl-carrier-protein] synthase II: FSU_0061, fabF_1, fabF_2, fabF_3.
(6) 3-Oxohexanoyl-[acp] => (3R)-3-Hydroxyhexanoyl-[acyl-carrier protein]. (3R)-3-Hydroxyhexanoyl-[acyl-carrier protein] + NADP+ <=> 3-Oxohexanoyl-[acp] + NADPH + H+ (R04953, EC 1.1.1.100). Catalysed by 3-oxoacyl-[acyl-carrier protein] reductase: FSU_0062, FSU_0265, fabG.
(7) (3R)-3-Hydroxyhexanoyl-[acyl-carrier protein] => trans-Hex-2-enoyl-[acp]. (3R)-3-Hydroxyhexanoyl-[acyl-carrier protein] <=> trans-Hex-2-enoyl-[acp] + H2O (R04954, EC 4.2.1.59). Catalysed by 3-hydroxyacyl-[acyl-carrier-protein] dehydratase: fabZ, FSU_0361.
(8) trans-Hex-2-enoyl-[acp] => Hexanoyl-[acp]. Hexanoyl-[acp] + NAD+ <=> trans-Hex-2-enoyl-[acp] + NADH + H+ (R04955, EC 1.3.1.9). Catalysed by enoyl-[acyl-carrier protein] reductase / trans-2-enoyl-CoA reductase (NAD+): FSU_1176.
(9) Hexanoyl-[acp] + Malonyl-[acyl-carrier protein] => 3-Oxooctanoyl-[acp]. Hexanoyl-[acp] + Malonyl-[acyl-carrier protein] <=> 3-Oxooctanoyl-[acp] + CO2 + Acyl-carrier protein (R04957, EC 2.3.1.179, 2.3.1.41). Catalysed by 3-oxoacyl-[acyl-carrier-protein] synthase I: FSU_0267; 3-oxoacyl-[acyl-carrier-protein] synthase II: FSU_0061, fabF_1, fabF_2, fabF_3.
(10) 3-Oxooctanoyl-[acp] => (3R)-3-Hydroxyoctanoyl-[acyl-carrier protein]. (3R)-3-Hydroxyoctanoyl-[acyl-carrier protein] + NADP+ <=> 3-Oxooctanoyl-[acp] + NADPH + H+ (R04536, EC 1.1.1.100). Catalysed by 3-oxoacyl-[acyl-carrier protein] reductase: FSU_0062, FSU_0265, fabG.
(11) (3R)-3-Hydroxyoctanoyl-[acyl-carrier protein] => trans-Oct-2-enoyl-[acp]. (3R)-3-Hydroxyoctanoyl-[acyl-carrier protein] <=> trans-Oct-2-enoyl-[acp] + H2O (R04537, EC 4.2.1.59). Catalysed by 3-hydroxyacyl-[acyl-carrier-protein] dehydratase: fabZ, FSU_0361.
(12) trans-Oct-2-enoyl-[acp] => Octanoyl-[acp]. Octanoyl-[acp] + NAD+ <=> trans-Oct-2-enoyl-[acp] + NADH + H+ (R04958, EC 1.3.1.9). Catalysed by enoyl-[acyl-carrier protein] reductase / trans-2-enoyl-CoA reductase (NAD+): FSU_1176.
(13) Octanoyl-[acp] + Malonyl-[acyl-carrier protein] => 3-Oxodecanoyl-[acp]. Octanoyl-[acp] + Malonyl-[acyl-carrier protein] <=> 3-Oxodecanoyl-[acp] + CO2 + Acyl-carrier protein (R04960, EC 2.3.1.179, 2.3.1.41). Catalysed by 3-oxoacyl-[acyl-carrier-protein] synthase I: FSU_0267; 3-oxoacyl-[acyl-carrier-protein] synthase II: FSU_0061, fabF_1, fabF_2, fabF_3.
(14) 3-Oxodecanoyl-[acp] => (3R)-3-Hydroxydecanoyl-[acyl-carrier protein]. (3R)-3-Hydroxydecanoyl-[acyl-carrier protein] + NADP+ <=> 3-Oxodecanoyl-[acp] + NADPH (R04534, EC 1.1.1.100). Catalysed by 3-oxoacyl-[acyl-carrier protein] reductase: FSU_0062, FSU_0265, fabG.
(15) (3R)-3-Hydroxydecanoyl-[acyl-carrier protein] => trans-Dec-2-enoyl-[acp]. (3R)-3-Hydroxydecanoyl-[acyl-carrier protein] <=> trans-Dec-2-enoyl-[acp] + H2O (R04535, EC 4.2.1.59). Catalysed by 3-hydroxyacyl-[acyl-carrier-protein] dehydratase: fabZ, FSU_0361.
(16) trans-Dec-2-enoyl-[acp] => Decanoyl-[acp]. Decanoyl-[acp] + NAD+ <=> trans-Dec-2-enoyl-[acp] + NADH + H+ (R04961, EC 1.3.1.9). Catalysed by enoyl-[acyl-carrier protein] reductase / trans-2-enoyl-CoA reductase (NAD+): FSU_1176.
(17) Decanoyl-[acp] + Malonyl-[acyl-carrier protein] => 3-Oxododecanoyl-[acp]. Decanoyl-[acp] + Malonyl-[acyl-carrier protein] <=> 3-Oxododecanoyl-[acp] + CO2 + Acyl-carrier protein (R04963, EC 2.3.1.179, 2.3.1.41). Catalysed by 3-oxoacyl-[acyl-carrier-protein] synthase I: FSU_0267; 3-oxoacyl-[acyl-carrier-protein] synthase II: FSU_0061, fabF_1, fabF_2, fabF_3.
(18) 3-Oxododecanoyl-[acp] => (3R)-3-Hydroxydodecanoyl-[acyl-carrier protein]. (3R)-3-Hydroxydodecanoyl-[acyl-carrier protein] + NADP+ <=> 3-Oxododecanoyl-[acp] + NADPH + H+ (R04964, EC 1.1.1.100). Catalysed by 3-oxoacyl-[acyl-carrier protein] reductase: FSU_0062, FSU_0265, fabG.
(19) (3R)-3-Hydroxydodecanoyl-[acyl-carrier protein] => trans-Dodec-2-enoyl-[acp]. (3R)-3-Hydroxydodecanoyl-[acyl-carrier protein] <=> trans-Dodec-2-enoyl-[acp] + H2O (R04965, EC 4.2.1.59). Catalysed by 3-hydroxyacyl-[acyl-carrier-protein] dehydratase: fabZ, FSU_0361.
(20) trans-Dodec-2-enoyl-[acp] => Dodecanoyl-[acyl-carrier protein]. Dodecanoyl-[acyl-carrier protein] + NAD+ <=> trans-Dodec-2-enoyl-[acp] + NADH + H+ (R04724, EC 1.3.1.9). Catalysed by enoyl-[acyl-carrier protein] reductase / trans-2-enoyl-CoA reductase (NAD+): FSU_1176.
(21) Dodecanoyl-[acyl-carrier protein] + Malonyl-[acyl-carrier protein] => 3-Oxotetradecanoyl-[acp]. Dodecanoyl-[acyl-carrier protein] + Malonyl-[acyl-carrier protein] <=> 3-Oxotetradecanoyl-[acp] + CO2 + Acyl-carrier protein (R04726, EC 2.3.1.179, 2.3.1.41). Catalysed by 3-oxoacyl-[acyl-carrier-protein] synthase I: FSU_0267; 3-oxoacyl-[acyl-carrier-protein] synthase II: FSU_0061, fabF_1, fabF_2, fabF_3.
(22) 3-Oxotetradecanoyl-[acp] => (3R)-3-Hydroxytetradecanoyl-[acyl-carrier protein]. (3R)-3-Hydroxytetradecanoyl-[acyl-carrier protein] + NADP+ <=> 3-Oxotetradecanoyl-[acp] + NADPH + H+ (R04566, EC 1.1.1.100). Catalysed by 3-oxoacyl-[acyl-carrier protein] reductase: FSU_0062, FSU_0265, fabG.
(23) (3R)-3-Hydroxytetradecanoyl-[acyl-carrier protein] => trans-Tetradec-2-enoyl-[acp]. (3R)-3-Hydroxytetradecanoyl-[acyl-carrier protein] <=> trans-Tetradec-2-enoyl-[acp] + H2O (R04568, EC 4.2.1.59). Catalysed by 3-hydroxyacyl-[acyl-carrier-protein] dehydratase: fabZ, FSU_0361.
(24) trans-Tetradec-2-enoyl-[acp] => Tetradecanoyl-[acp]. Tetradecanoyl-[acp] + NAD+ <=> trans-Tetradec-2-enoyl-[acp] + NADH + H+ (R04966, EC 1.3.1.9). Catalysed by enoyl-[acyl-carrier protein] reductase / trans-2-enoyl-CoA reductase (NAD+): FSU_1176.
(25) Tetradecanoyl-[acp] + Malonyl-[acyl-carrier protein] => 3-Oxohexadecanoyl-[acp]. Tetradecanoyl-[acp] + Malonyl-[acyl-carrier protein] <=> 3-Oxohexadecanoyl-[acp] + CO2 + Acyl-carrier protein (R04968, EC 2.3.1.179, 2.3.1.41). Catalysed by 3-oxoacyl-[acyl-carrier-protein] synthase I: FSU_0267; 3-oxoacyl-[acyl-carrier-protein] synthase II: FSU_0061, fabF_1, fabF_2, fabF_3.
(26) 3-Oxohexadecanoyl-[acp] => (3R)-3-Hydroxypalmitoyl-[acyl-carrier protein]. (3R)-3-Hydroxypalmitoyl-[acyl-carrier protein] + NADP+ <=> 3-Oxohexadecanoyl-[acp] + NADPH + H+ (R04543, EC 1.1.1.100). Catalysed by 3-oxoacyl-[acyl-carrier protein] reductase: FSU_0062, FSU_0265, fabG.
(27) (3R)-3-Hydroxypalmitoyl-[acyl-carrier protein] => trans-Hexadec-2-enoyl-[acp]. (3R)-3-Hydroxypalmitoyl-[acyl-carrier protein] <=> trans-Hexadec-2-enoyl-[acp] + H2O (R04544, EC 4.2.1.59). Catalysed by 3-hydroxyacyl-[acyl-carrier-protein] dehydratase: fabZ, FSU_0361.
(28) trans-Hexadec-2-enoyl-[acp] => Hexadecanoyl-[acp]. Hexadecanoyl-[acp] + NAD+ <=> trans-Hexadec-2-enoyl-[acp] + NADH + H+ (R04969, EC 1.3.1.9). Catalysed by enoyl-[acyl-carrier protein] reductase / trans-2-enoyl-CoA reductase (NAD+): FSU_1176.

Further reactions
  Malonyl-CoA => Malonyl-[acyl-carrier protein]. Malonyl-CoA + Acyl-carrier protein <=> CoA + Malonyl-[acyl-carrier protein] (R01626, EC 2.3.1.39). Catalysed by [acyl-carrier-protein] S-malonyltransferase: fabD (FSU_0059).
  Hexadecanoic acid => Palmitoyl-CoA. ATP + Hexadecanoic acid + CoA <=> AMP + Palmitoyl-CoA + Diphosphate (R01280, EC 6.2.1.3). Catalysed by long-chain-fatty-acid---CoA ligase: FSU_2952.
  Hexadecanoyl-[acp] => 3-Oxostearoyl-[acp]. Hexadecanoyl-[acp] + Malonyl-[acyl-carrier protein] <=> 3-Oxostearoyl-[acp] + Acyl-carrier protein + CO2 (R07762, EC 2.3.1.179, 2.3.1.41). Catalysed by 3-oxoacyl-[acyl-carrier-protein] synthase I: FSU_0267; 3-oxoacyl-[acyl-carrier-protein] synthase II: FSU_0061, fabF_1, fabF_2, fabF_3.
  3-Oxostearoyl-[acp] => (3R)-3-Hydroxyoctadecanoyl-[acyl-carrier protein]. 3-Oxostearoyl-[acp] + NADPH + H+ <=> (3R)-3-Hydroxyoctadecanoyl-[acyl-carrier protein] + NADP+ (R07763, EC 1.1.1.100). Catalysed by 3-oxoacyl-[acyl-carrier protein] reductase: FSU_0062, FSU_0265, fabG.
  (3R)-3-Hydroxyoctadecanoyl-[acyl-carrier protein] => (2E)-Octadecenoyl-[acp]. (3R)-3-Hydroxyoctadecanoyl-[acyl-carrier protein] <=> (2E)-Octadecenoyl-[acp] + H2O (R07764, EC 2.3.1.-, 4.2.1.-). Catalysed by 3-hydroxyacyl-[acyl-carrier-protein] dehydratase: fabZ, FSU_0361.

Modules complete in this genome
  beta-Oxidation, acyl-CoA synthesis (M00086)
  Fatty acid biosynthesis, elongation (M00083)
